Peptidoglycan biosynthesis in Lactiplantibacillus plantarum
Subsystem of Lactobacillus plantarum strain 1 (Tjmoutinho/Lactobacillus), a genome-scale metabolic model of Lactiplantibacillus plantarum. It holds 7 reactions and 5 genes.
The model file names no subsystems; reactions are grouped by the subsystem or pathway that their identifiers have in BiGG, VMH, KEGG or MetaCyc, so a group may be only a fragment of its pathway.

- ATP + L-Lysine + UDP-N-acetylmuramoyl-L-alanyl-D-glutamate ⇌ ADP + Phosphate + H+ + UDP-N-acetylmuramoyl-L-alanyl-D-glutamyl-L-lysine in the cytosol. UDP-N-acetylmuramoyl-L-alanyl-D-glutamate:L-lysine gamma-ligase (ADP-forming) (EC 6.3.2.7), encoded by 1590_._240_._peg_._976.
- H2O + Bactoprenyl diphosphate → Phosphate + 2 H+ + Undecaprenylphosphate in the cytosol. Undecaprenyl-diphosphate phosphohydrolase (EC 3.6.1.27), encoded by 1590_._240_._peg_._2237.
- Undecaprenylphosphate + UDPMurAc(oyl-L-Ala-D-gamma-Glu-L-Lys-D-Ala-D-Ala) ⇌ UMP + MurAc(oyl-L-Ala-D-gamma-Glu-L-Lys-D-Ala-D-Ala)-diphospho- undecaprenol in the cytosol. UDPMurAc(oyl-L-Ala-D-gamma-Glu-L-Lys-D-Ala-D-Ala):undecaprenyl-phosphate phospho-N-acetylmuramoyl-pentapeptide-transferase (EC 2.7.8.13), encoded by 1590_._240_._peg_._2498.
- Undecaprenylphosphate + UDP-N-acetylmuramoyl-L-alanyl-D-glutamyl-6-carboxy-L-lysyl-D-alanyl- D-alanine ⇌ UMP + Undecaprenyl-diphospho-N-acetylmuramoyl-L-alanyl-D-glutamyl-meso-2-6-diaminopimeloyl-D-alanyl-D-alanine in the cytosol. UDP-N-acetylmuramoyl-L-alanyl-gamma-D-glutamyl-meso-2,6-diaminopimeloyl-D-alanyl-D-alanine:undecaprenyl-phosphate phospho-N-acetylmuramoyl-pentapeptide-transferase (EC 2.7.8.13), encoded by 1590_._240_._peg_._2498.
- UDP-N-acetylglucosamine + Undecaprenyl-diphospho-N-acetylmuramoyl-L-alanyl-D-glutamyl-meso-2-6-diaminopimeloyl-D-alanyl-D-alanine ⇌ UDP + Undecaprenyl-diphospho-N-acetylmuramoyl--N-acetylglucosamine-L-ala-D-glu-meso-2-6-diaminopimeloyl-D-ala-D-ala in the cytosol. UDP-N-acetyl-D-glucosamine:undecaprenyl-diphospho-N-acetylmuramoyl-L-alanyl-gamma-D-glutamyl-meso-2,6-diaminopimeloyl-D-alanyl-D-alanine 4-beta-N-acetylglucosaminlytransferase (EC 2.4.1.227), encoded by 1590_._240_._peg_._2500.
- UDP-N-acetylglucosamine + MurAc(oyl-L-Ala-D-gamma-Glu-L-Lys-D-Ala-D-Ala)-diphospho- undecaprenol ⇌ UDP + Undecaprenyl-diphospho-N-acetylmuramoyl-(N-acetylglucosamine)-L-alanyl-gamma-D-glutamyl-L-lysyl-D-alanyl-D-alanine in the cytosol. UDP-N-acetyl-D-glucosamine:N-acetyl-alpha-D-muramyl(oyl-L-Ala-gamma-D-Glu-L-Lys-D-Ala-D-Ala)-diphosphoundecaprenol 4-beta-N-acetylglucosaminlytransferase (EC 2.4.1.227), encoded by 1590_._240_._peg_._2500.
- ATP + NH3 + Undecaprenyl-diphospho-N-acetylmuramoyl-(N-acetylglucosamine)-L-alanyl-gamma-D-glutamyl-L-lysyl-D-alanyl-D-alanine → ADP + Phosphate + H+ + Undecaprenyl-diphospho-N-acetylmuramoyl-(N-acetylglucosamine)-L-alanyl-D-isoglutaminyl-L-lysyl-D-alanyl-D-alanine in the cytosol. Undecaprenyl-diphospho-N-acetylmuramoyl-(N-acetylglucosamine)-L-alanyl-gamma-D-glutamyl-L-lysyl-D-alanyl-D-alanine:ammonia ligase (ADP-forming) (EC 6.3.5.-), encoded by 1590_._240_._peg_._966.